# Propanoate metabolism - Streptomyces sp. Mg1
KEGG pathway strm00640
Organism: Streptomyces sp. Mg1 (Prokaryotes > Bacteria > Actinomycetota > Streptomyces)
Projected from a reference pathway through KEGG orthologs, so not all of it need apply to this organism.
Class: Metabolism > Carbohydrate metabolism

## Propanoyl-CoA metabolism, propanoyl-CoA => succinyl-CoA (module M00741, complete in this genome)
(1) Propanoyl-CoA => (S)-Methylmalonyl-CoA. ATP + Propanoyl-CoA + HCO3- <=> ADP + Orthophosphate + (S)-Methylmalonyl-CoA (R01859, EC 6.4.1.3). Catalysed by acetyl-CoA/propionyl-CoA/long-chain acyl-CoA carboxylase, biotin carboxylase, biotin carboxyl carrier protein: M444_21640; propionyl-CoA/long-chain acyl-CoA carboxylase carboxyl transferase subunit: M444_21660; acyl-CoA carboxylase epsilon subunit: M444_21655.
(2) (S)-Methylmalonyl-CoA <=> (R)-Methylmalonyl-CoA. (R)-Methylmalonyl-CoA <=> (S)-Methylmalonyl-CoA (R02765, EC 5.1.99.1). Catalysed by methylmalonyl-CoA/ethylmalonyl-CoA epimerase: M444_23660.
(3) (R)-Methylmalonyl-CoA <=> Succinyl-CoA (R00833, EC 5.4.99.2). Catalysed by methylmalonyl-CoA mutase: M444_26135, M444_26140; methylmalonyl-CoA mutase, N-terminal domain: M444_21410.

## Further reactions
  Propanoyl-CoA <=> Propenoyl-CoA. Propanoyl-CoA + Oxygen <=> Propenoyl-CoA + Hydrogen peroxide (R12356, EC 1.3.3.6). Catalysed by acyl-CoA oxidase: M444_03475.
  Propenoyl-CoA <=> 3-Hydroxypropionyl-CoA. 3-Hydroxypropionyl-CoA <=> Propenoyl-CoA + H2O (R03045, EC 4.2.1.17). Catalysed by enoyl-CoA hydratase: M444_29270, M444_23995; 3-hydroxyacyl-CoA dehydrogenase / enoyl-CoA hydratase / 3-hydroxybutyryl-CoA epimerase: M444_28005.
  3-Oxopropanoate => Acetyl-CoA. 3-Oxopropanoate + CoA + NAD+ <=> Acetyl-CoA + CO2 + NADH + H+ (R00705, EC 1.2.1.18, 1.2.1.27). Catalysed by malonate-semialdehyde dehydrogenase (acetylating) / methylmalonate-semialdehyde dehydrogenase: M444_13160, M444_29250.
  3-Oxopropanoate => Acetyl-CoA. 3-Oxopropanoate + CoA + NADP+ <=> Acetyl-CoA + CO2 + NADPH + H+ (R00706, EC 1.2.1.18). Catalysed by malonate-semialdehyde dehydrogenase (acetylating) / methylmalonate-semialdehyde dehydrogenase: M444_13160, M444_29250.
  Propanoyl-CoA <=> Propionyladenylate. Propionyladenylate + CoA <=> AMP + Propanoyl-CoA (R00926, EC 6.2.1.1). Catalysed by acetyl-CoA synthetase: M444_02115, M444_19170, M444_27100.
  Propionyladenylate <=> Propanoate. ATP + Propanoate <=> Diphosphate + Propionyladenylate (R01354, EC 6.2.1.1). Catalysed by acetyl-CoA synthetase: M444_02115, M444_19170, M444_27100.
  Propanoate <=> Propanoyl-CoA. ATP + Propanoate + CoA <=> ADP + Orthophosphate + Propanoyl-CoA (R00920, EC 6.2.1.13). Catalysed by acetate---CoA ligase (ADP-forming): M444_15695.
  Propanoyl phosphate <=> Propanoyl-CoA. Propanoyl-CoA + Orthophosphate <=> Propanoyl phosphate + CoA (R00921, EC 2.3.1.8). Catalysed by phosphate acetyltransferase: M444_23820.
  Thiamin diphosphate + 2-Oxobutanoate => 2-(alpha-Hydroxypropyl)thiamine diphosphate. 2-Oxobutanoate + Thiamin diphosphate <=> 2-(alpha-Hydroxypropyl)thiamine diphosphate + CO2 (R10996, EC 1.2.4.4). Catalysed by 2-oxoisovalerate dehydrogenase E1 component subunit alpha: M444_18040, M444_18120; 2-oxoisovalerate dehydrogenase E1 component subunit beta: M444_18125, M444_18045.
  2-(alpha-Hydroxypropyl)thiamine diphosphate + Enzyme N6-(lipoyl)lysine <=> Enzyme N6-(S-propyldihydrolipoyl)lysine + Thiamin diphosphate (R10997, EC 1.2.4.4). Catalysed by 2-oxoisovalerate dehydrogenase E1 component subunit alpha: M444_18040, M444_18120; 2-oxoisovalerate dehydrogenase E1 component subunit beta: M444_18125, M444_18045.
  Enzyme N6-(S-propyldihydrolipoyl)lysine => Enzyme N6-(dihydrolipoyl)lysine + Propanoyl-CoA. Propanoyl-CoA + Enzyme N6-(dihydrolipoyl)lysine <=> CoA + Enzyme N6-(S-propyldihydrolipoyl)lysine (R10998, EC 2.3.1.168). Catalysed by 2-oxoisovalerate dehydrogenase E2 component (dihydrolipoyl transacylase): M444_18130, M444_18050.
  Enzyme N6-(dihydrolipoyl)lysine => Enzyme N6-(lipoyl)lysine. Enzyme N6-(dihydrolipoyl)lysine + NAD+ <=> Enzyme N6-(lipoyl)lysine + NADH + H+ (R07618, EC 1.8.1.4). Catalysed by dihydrolipoyl dehydrogenase: M444_03925, M444_11160.
  Propanoate <=> Propanoyl phosphate. ATP + Propanoate <=> ADP + Propanoyl phosphate (R01353, EC 2.7.2.1). Catalysed by acetate kinase: M444_23815.
  beta-Alanine <=> 3-Oxopropanoate. beta-Alanine + 2-Oxoglutarate <=> 3-Oxopropanoate + L-Glutamate (R00908, EC 2.6.1.19). Catalysed by 4-aminobutyrate aminotransferase: M444_27450; 4-aminobutyrate aminotransferase / (S)-3-amino-2-methylpropionate transaminase / 5-aminovalerate transaminase: M444_25105.
  Acetyl-CoA => Malonyl-CoA. ATP + Acetyl-CoA + HCO3- <=> ADP + Orthophosphate + Malonyl-CoA (R00742, EC 6.4.1.2). Catalysed by acetyl-CoA/propionyl-CoA/long-chain acyl-CoA carboxylase, biotin carboxylase, biotin carboxyl carrier protein: M444_21640.
  (S)-Methylmalonate semialdehyde => Propanoyl-CoA. (S)-Methylmalonate semialdehyde + CoA + NAD+ <=> Propanoyl-CoA + CO2 + NADH + H+ (R00935, EC 1.2.1.27). Catalysed by malonate-semialdehyde dehydrogenase (acetylating) / methylmalonate-semialdehyde dehydrogenase: M444_13160, M444_29250.
  Succinate <=> Succinyl-CoA. ATP + Succinate + CoA <=> ADP + Orthophosphate + Succinyl-CoA (R00405, EC 6.2.1.5). Catalysed by succinyl-CoA synthetase alpha subunit: M444_21205; succinyl-CoA synthetase beta subunit: M444_21200.

## Modules complete in this genome
  Propanoyl-CoA metabolism, propanoyl-CoA => succinyl-CoA (M00741)
